ROS detoxification in Acinetobacter baumannii AB 2007 16 27 01
Subsystem of AGORA2 Acinetobacter baumannii AB 2007 16 27 01, a genome-scale metabolic model of Acinetobacter baumannii AB 2007 16 27 01, version 2.01. It holds 3 reactions and 9 genes.

1. Superoxide Dismutase (SPODM), EC 1.15.1.1
   2 H+ + 2 superoxide → Hydrogen peroxide + O2  (cytosol)
   Genes: B750_RS0111420 or B750_RS0116145

2. hydrogen peroxide reductase (thioredoxin) (THIORDXi), EC 1.11.1.7
   Hydrogen peroxide + Reduced thioredoxin → 2 H2O + Oxidized thioredoxin  (cytosol)
   Genes: B750_RS0107340 or B750_RS0103355

3. Hydrogen-Peroxide:Hydrogen-Peroxide Oxidoreductase Ec:1.11.1.6 (r0010)
   2 Hydrogen peroxide → 2 H2O + O2  (cytosol)
   Genes: B750_RS0111240 or B750_RS0113910 or B750_RS0117450 or B750_RS0110955 or B750_RS0104375

Genes: B750_RS0111420, B750_RS0116145, B750_RS0107340, B750_RS0103355, B750_RS0111240, B750_RS0113910, B750_RS0117450, B750_RS0110955, B750_RS0104375